Path2Models BMID000000140384: Polycyclic aromatic hydrocarbon degradation
Organism: Mycobacterium africanum (strain GM041182)
1 reaction.
The model assigns no subsystems; reactions are grouped by the KEGG pathway of their KEGG reaction, so a group may be only a fragment of its pathway. Arrows are two-way because the pipeline did not curate directions.

1. Protocatechuate:oxygen 3,4-oxidoreductase (decyclizing) (MNXR4119_i), EC 1.13.11.3
   2 H(+) + 3-carboxy-cis,cis-muconate(3-) <-> 3,4-dihydroxybenzoate + dioxygen  (intracellular)